Propanoate metabolism in Lactiplantibacillus plantarum
Subsystem of Lactobacillus plantarum strain FlyG2.1.8 (Tjmoutinho/Lactobacillus), a genome-scale metabolic model of Lactiplantibacillus plantarum. It holds 8 reactions and 15 genes.
The model file names no subsystems; reactions are grouped by the subsystem or pathway that their identifiers have in BiGG, VMH, KEGG or MetaCyc, so a group may be only a fragment of its pathway.

1. (S)-2-Methyl-3-oxopropanoyl-CoA:pyruvate carboxyltransferase, EC 2.1.3.1
   Pyruvate + D-methylmalonyl-CoA <-> Oxaloacetate + Propionyl-CoA  (cytosol)
   Genes: 1590_._603_._peg_._3017

2. Malonyl-CoA:pyruvate carboxytransferase, EC 2.1.3.1
   Pyruvate + Malonyl-CoA <-> Acetyl-CoA + Oxaloacetate  (cytosol)
   Genes: 1590_._603_._peg_._3017

3. propanoyl-CoA:formate C-propanoyltransferase, EC 2.3.1.-, 2.3.1.54
   CoA + 2-Oxobutyrate <-> Formate + Propionyl-CoA  (cytosol)
   Genes: 1590_._603_._peg_._1839

4. propanoyl-CoA:phosphate propanoyltransferase, EC 2.3.1.-, 2.3.1.222, 2.3.1.8
   Phosphate + Propionyl-CoA <-> CoA + Propionyl phosphate  (cytosol)
   Genes: 1590_._603_._peg_._2050

5. ATP:propanoate phosphotransferase, EC 2.7.2.1, 2.7.2.15
   ATP + Propionate <-> ADP + Propionyl phosphate  (cytosol)
   Genes: 1590_._603_._peg_._1289 or 1590_._603_._peg_._1372 or 1590_._603_._peg_._1637

6. 3-oxopropanoate:NADP+ oxidoreductase (CoA-malonylating), EC 1.2.1.-, 1.2.1.18, 1.2.1.75
   NADP + CoA + 3-Oxopropanoate <-> NADPH + H+ + Malonyl-CoA  (cytosol)
   Genes: 1590_._603_._peg_._1043

7. Propane-1,3-diol:NAD+ 1-oxidoreductase, EC 1.1.1.1, 1.1.1.202
   NADH + H+ + Propanal <-> NAD + Optal  (cytosol)
   Genes: 1590_._603_._peg_._2348 or 1590_._603_._peg_._2349

8. 2-Hydroxybutyrate:NAD+ oxidoreductase, EC 1.1.1.27
   NAD + 2-Hydroxybutyrate <-> NADH + H+ + 2-Oxobutyrate  (cytosol)
   Genes: 1590_._603_._peg_._1244 or 1590_._603_._peg_._1789 or 1590_._603_._peg_._2794 or 1590_._603_._peg_._2795 or 1590_._603_._peg_._782 or 1590_._603_._peg_._829